Fatty acid biosynthesis in Lacticaseibacillus rhamnosus
Subsystem of Lactobacillus rhamnosus strain Lrh47 (Tjmoutinho/Lactobacillus), a genome-scale metabolic model of Lacticaseibacillus rhamnosus. It holds 12 reactions and 5 genes.
The model file names no subsystems; reactions are grouped by the subsystem or pathway that their identifiers have in BiGG, VMH, KEGG or MetaCyc, so a group may be only a fragment of its pathway.

- CoA + H+ + hexadecanoyl-acp ⇌ Palmitoyl-CoA + ACP in the cytosol. [Acyl-carrier-protein] acetyltransferase, encoded by 47715_._280_._peg_._1685.
- H+ + Malonyl-CoA + ACP ⇌ CoA + Malonyl-acyl-carrierprotein- in the cytosol. Malonyl-CoA:[acyl-carrier-protein] S-malonyltransferase (EC 2.3.1.39, 2.3.1.85, 2.3.1.86), encoded by 47715_._280_._peg_._1685.
- Butyryl-ACP + Malonyl-acyl-carrierprotein- → CO2 + 3-Oxohexanoyl-[acp] + ACP in the cytosol. butyryl-[acyl-carrier protein]:malonyl-[acyl-carrier-protein] C-acyltransferase (decarboxylating) (EC 2.3.1.179, 2.3.1.180, 2.3.1.41), encoded by 47715_._280_._peg_._1683 and 47715_._280_._peg_._1688.
- Acetyl-CoA + ACP ⇌ CoA + Acetyl-ACP in the cytosol. acetyl-CoA:[acyl-carrier-protein] S-acetyltransferase (EC 2.3.1.179, 2.3.1.180, 2.3.1.38), encoded by 47715_._280_._peg_._1683 and 47715_._280_._peg_._1688.
- Malonyl-acyl-carrierprotein- + Acetyl-ACP → CO2 + Acetoacetyl-ACP + ACP in the cytosol. Acyl-[acyl-carrier-protein]:malonyl-[acyl-carrier-protein] C-acyltransferase (decarboxylating) (EC 2.3.1.179, 2.3.1.180, 2.3.1.41), encoded by 47715_._280_._peg_._1683 and 47715_._280_._peg_._1688.
- H+ + Hexanoyl-ACP + Malonyl-acyl-carrierprotein- → CO2 + 3-oxooctanoyl-acp + ACP in the cytosol. hexanoyl-[acyl-carrier protein]:malonyl-[acyl-carrier-protein] C-acyltransferase (decarboxylating) (EC 2.3.1.179, 2.3.1.180, 2.3.1.41), encoded by 47715_._280_._peg_._1683 and 47715_._280_._peg_._1688.
- Decanoyl-ACP + Malonyl-acyl-carrierprotein- → CO2 + 3-oxododecanoyl-acp + ACP in the cytosol. Decanoyl-[acyl-carrier protein]:malonyl-[acyl-carrier-protein] C-acyltransferase (decarboxylating) (EC 2.3.1.179, 2.3.1.180, 2.3.1.41), encoded by 47715_._280_._peg_._1683 and 47715_._280_._peg_._1688.
- Dodecanoyl-ACP + Malonyl-acyl-carrierprotein- → CO2 + 3-oxotetradecanoyl-acp + ACP in the cytosol. dodecanoyl-[acyl-carrier-protein]:malonyl-[acyl-carrier-protein] C-acyltransferase (decarboxylating) (EC 2.3.1.179, 2.3.1.180, 2.3.1.41), encoded by 47715_._280_._peg_._1683 and 47715_._280_._peg_._1688.
- Myristoyl-ACP + Malonyl-acyl-carrierprotein- → CO2 + 3-oxohexadecanoyl-acp + ACP in the cytosol. Tetradecanoyl-[acyl-carrier protein]:malonyl-[acyl-carrier-protein] C-acyltransferase (decarboxylating) (EC 2.3.1.179, 2.3.1.180, 2.3.1.41), encoded by 47715_._280_._peg_._1683 and 47715_._280_._peg_._1688.
- Octanoyl-ACP + Malonyl-acyl-carrierprotein- → CO2 + 3-oxodecanoyl-acp + ACP in the cytosol. Octanoyl-[acyl-carrier protein]:malonyl-[acyl-carrier-protein] C-acyltransferase (decarboxylating) (EC 2.3.1.179, 2.3.1.180, 2.3.1.41), encoded by 47715_._280_._peg_._1683 and 47715_._280_._peg_._1688.
- ATP + CoA + Palmitate → PPi + AMP + H+ + Palmitoyl-CoA in the cytosol. Palmitate:CoA ligase (AMP-forming) (EC 6.2.1.3), encoded by 47715_._280_._peg_._2227.
- ATP + Acetyl-CoA + H2CO3 ⇌ ADP + Phosphate + H+ + Malonyl-CoA in the cytosol. Acetyl-CoA:carbon-dioxide ligase (ADP-forming) (EC 6.4.1.2), encoded by 47715_._280_._peg_._1051.

Genes: 47715_._280_._peg_._1683, 47715_._280_._peg_._1688, 47715_._280_._peg_._1685, 47715_._280_._peg_._2227, 47715_._280_._peg_._1051